Cardiolipin Biosynthesis CL(16:1(9Z)/18:0/18:1(9Z)/20:3(8Z,11Z,14Z)) (SMP0084028, PW085046)

Organism: Caenorhabditis elegans
Category: Metabolic

Summary
Cardiolipin (CL) is an important component of the inner mitochondrial membrane where it constitutes about 20% of the total lipid composition. It is essential for the optimal function of numerous enzymes that are involved in mitochondrial energy metabolism (Wikipedia). Cardiolipin biosynthesis occurs mainly in the mitochondria, but there also exists an alternative synthesis route for CDP-diacylglycerol that takes place in the endoplasmic reticulum. This second route may supplement this pathway. All membrane-localized enzymes are coloured dark green in the image. First, dihydroxyacetone phosphate (or glycerone phosphate) from glycolysis is used by the cytosolic enzyme glycerol-3-phosphate dehydrogenase [NAD(+)] to synthesize sn-glycerol 3-phosphate. Second, the mitochondrial outer membrane enzyme glycerol-3-phosphate acyltransferase esterifies an acyl-group to the sn-1 position of sn-glycerol 3-phosphate to form 1-acyl-sn-glycerol 3-phosphate (lysophosphatidic acid or LPA). Third, the enzyme 1-acyl-sn-glycerol-3-phosphate acyltransferase converts LPA into phosphatidic acid (PA or 1,2-diacyl-sn-glycerol 3-phosphate) by esterifying an acyl-group to the sn-2 position of the glycerol backbone. PA is then transferred to the inner mitochondrial membrane to continue cardiolipin synthesis. Fourth, magnesium-dependent phosphatidate cytidylyltransferase catalyzes the conversion of PA into CDP-diacylglycerol. Fifth, CDP-diacylglycerol--glycerol-3-phosphate 3-phosphatidyltransferase synthesizes phosphatidylglycerophosphate (PGP). Sixth, phosphatidylglycerophosphatase and protein-tyrosine phosphatase dephosphorylates PGP to form phosphatidylglycerol (PG). Last, cardiolipin synthase catalyzes the synthesis of cardiolipin by transferring a phosphatidyl group from a second CDP-diacylglycerol to PG.

Reactions and transport
1. NADH + Dihydroxyacetone phosphate + Hydrogen Ion => NAD + Glycerol 3-phosphate; catalysed by Glycerol-3-phosphate dehydrogenase [NAD(+)], cytoplasmic (gpdh-2)
2. Palmitoleyl-CoA + Glycerol 3-phosphate => Coenzyme A + LPA(16:1(9Z)/0:0); catalysed by Probable glycerol-3-phosphate acyltransferase, mitochondrial (acl-6)
3. Stearoyl-CoA + LPA(16:1(9Z)/0:0) => Coenzyme A + PA(16:1(9Z)/18:0); catalysed by Putative 1-acyl-sn-glycerol-3-phosphate acyltransferase acl-1 (acl-1)
4. Transport: PA(16:1(9Z)/18:0) [Mitochondrial Outer Membrane] => PA(16:1(9Z)/18:0) [Mitochondrial Inner Membrane]
5. PA(16:1(9Z)/18:0) + Cytidine triphosphate => Pyrophosphate + CDP-DG(16:1(9Z)/18:0); catalysed by Phosphatidate cytidylyltransferase (cdgs-1); EC 2.7.7.41
6. CDP-DG(16:1(9Z)/18:0) + Glycerol 3-phosphate => PGP(16:1(9Z)/18:0) + Cytidine monophosphate; catalysed by CDP-diacylglycerol--glycerol-3-phosphate 3-phosphatidyltransferase (pgs-1); EC 2.7.8.5
7. PGP(16:1(9Z)/18:0) + Water => PG(16:1(9Z)/18:0) + Phosphate; catalysed by Uncharacterized protein (F13D11.3)
8. PG(16:1(9Z)/18:0) + CDP-DG(18:1(9Z)/20:3(8Z,11Z,14Z)) => Cytidine monophosphate + CL(16:1(9Z)/18:0/18:1(9Z)/20:3(8Z,11Z,14Z)); catalysed by Probable cardiolipin synthase (CMP-forming) (crls-1)

Linked pathways
Glycolysis via Dihydroxyacetone phosphate

Proteins
Probable glycerol-3-phosphate dehydrogenase 2 (gpdh-2, P34517); Probable cardiolipin synthase (CMP-forming) (crls-1, O01916); Uncharacterized protein (F13D11.3, Q19388); CDP-diacylglycerol--glycerol-3-phosphate 3-phosphatidyltransferase (pgs-1, Q9BL79); Phosphatidate cytidylyltransferase (cdgs-1, P53439); Putative 1-acyl-sn-glycerol-3-phosphate acyltransferase acl-1 (acl-1, Q93841); Probable glycerol-3-phosphate acyltransferase, mitochondrial (acl-6, Q22949)

Metabolites
CDP-DG(16:1(9Z)/18:0); CDP-DG(18:1(9Z)/20:3(8Z,11Z,14Z)); CL(16:1(9Z)/18:0/18:1(9Z)/20:3(8Z,11Z,14Z)); Coenzyme A; Cytidine monophosphate; Cytidine triphosphate; Dihydroxyacetone phosphate; Glycerol 3-phosphate; Hydrogen Ion; LPA(16:1(9Z)/0:0); NAD; NADH; PA(16:1(9Z)/18:0); PG(16:1(9Z)/18:0); PGP(16:1(9Z)/18:0); Palmitoleyl-CoA; Phosphate; Pyrophosphate; Stearoyl-CoA; Water